One subsystem of Path2Models BMID000000140252, a genome-scale metabolic model of Syntrophobacter fumaroxidans (strain DSM 10017 / MPOB): 14 reactions and 19 genes.
The model assigns no subsystems; reactions are grouped by the KEGG pathway of their KEGG reaction, so a group may be only a fragment of its pathway. Arrows are two-way because the pipeline did not curate directions.

1. Biotinyl-5'-AMP:apo-[carboxylase] ligase (AMP-forming), EC 6.3.4.10, 6.3.4.11, 6.3.4.15, 6.3.4.9
   H(+) + AMP + Holo-[carboxylase] ⇌ biotinyl-5'-AMP + Apo-[carboxylase]  (intracellular)
   Genes: Sfum_2610 or Sfum_3720

2. biotin:CoA ligase (AMP-forming), EC 6.2.1.11, 6.3.4.10, 6.3.4.11, 6.3.4.15, 6.3.4.9
   H(+) + ATP + biotin ⇌ diphosphate(3-) + biotinyl-5'-AMP  (intracellular)
   Genes: Sfum_2610 or Sfum_3720

3. dethiobiotin:sulfur sulfurtransferase, EC 2.8.1.6
   2 H(+) + dethiobiotin(1-) + 2 S-adenosyl-L-methionine + 2 e(-) + a sulfur acceptor ⇌ biotin + 2 5'-deoxyadenosine + 2 L-methionine zwitterion  (intracellular)
   Genes: Sfum_0841 or Sfum_1825 or Sfum_1844

4. 7,8-Diaminononanoate:carbon-dioxide cyclo-ligase, EC 6.3.3.3
   3 H(+) + dethiobiotin(1-) + ADP + phosphate ⇌ 7,8-diaminononanoate cation + CO(2) + ATP  (intracellular)
   Genes: Sfum_3711 or MetaCyc_GH6P_3768_MONOMER

5. 6-Carboxyhexanoyl-CoA:L-alanine C-carboxyhexanoyltransferase (decarboxylating), EC 2.3.1.47
   H(+) + L-alanine zwitterion + pimeloyl-CoA(5-) ⇌ 8-amino-7-oxononanoic acid zwitterion + CoA + CO(2)  (intracellular)
   Genes: Sfum_3712

6. S-Adenosyl-L-methionine:8-amino-7-oxononanoate aminotransferase, EC 2.6.1.62
   8-amino-7-oxononanoic acid zwitterion + S-adenosyl-L-methionine ⇌ 7,8-diaminononanoate cation + S-adenosyl-4-methylthio-2-oxobutanoate  (intracellular)
   Genes: Sfum_3719 or MetaCyc_GH6P_3776_MONOMER

7. RXN-11484.c, EC 2.3.1.47
   8-amino-7-oxononanoic acid zwitterion + CO(2) + holo-[acyl-carrier protein] ⇌ Pimelyl-[acyl-carrier protein] + L-alanine zwitterion  (intracellular)
   Genes: Sfum_3712

8. glutaryl-[acp]-methyl-ester:malonyl-[acyl-carrier protein] C-acyltransferase (decarboxylating), EC 2.3.1.179, 2.3.1.41
   CO(2) + holo-[acyl-carrier protein] + 3-Ketopimeloyl-[acp] methyl ester ⇌ carboxyacetyl-[acyl-carrier protein] + Glutaryl-[acp] methyl ester  (intracellular)
   Genes: Sfum_2631 or Sfum_3714 or Sfum_1375

9. malonyl-[acyl-carrier protein]-methyl-ester:malonyl-[acyl-carrier protein] C-acyltransferase, EC 2.3.1.179, 2.3.1.41
   CO(2) + holo-[acyl-carrier protein] + 3-Ketoglutaryl-[acp] methyl ester ⇌ carboxyacetyl-[acyl-carrier protein] + Malonyl-[acp] methyl ester  (intracellular)
   Genes: Sfum_2631 or Sfum_3714 or Sfum_1375

10. R04869, EC 3.4.-.-
   2 H2O + Holo-[carboxylase] ⇌ Biocytin + 2 a peptide  (intracellular)
   Genes: Sfum_0169

11. 3-hydroxyglutaryl-[acp]-methyl-ester:NADP+ oxidoreductase, EC 1.1.1.100
   H(+) + NADPH + 3-Ketoglutaryl-[acp] methyl ester ⇌ NADP(+) + 3-Hydroxyglutaryl-[acp] methyl ester  (intracellular)
   Genes: Sfum_0112 or Sfum_1374

12. 3-hydroxyglutaryl-[acp]-methyl-ester hydro-lyase, EC 4.2.1.59
   H2O + Enoylglutaryl-[acp] methyl ester ⇌ 3-Hydroxyglutaryl-[acp] methyl ester  (intracellular)
   Genes: Sfum_2630 or Sfum_3718 or Sfum_3748

13. 3-hydroxypimeloyl-[acp]-methyl-ester:NADP+ oxidoreductase, EC 1.1.1.100
   H(+) + NADPH + 3-Ketopimeloyl-[acp] methyl ester ⇌ NADP(+) + 3-Hydroxypimeloyl-[acp] methyl ester  (intracellular)
   Genes: Sfum_0112 or Sfum_1374

14. 3-hydroxypimeloyl-[acp]-methyl-ester hydro-lyase, EC 4.2.1.59
   H2O + Enoylpimeloyl-[acp] methyl ester ⇌ 3-Hydroxypimeloyl-[acp] methyl ester  (intracellular)
   Genes: Sfum_2630 or Sfum_3718 or Sfum_3748

Genes: Sfum_2610, Sfum_3720, Sfum_0841, Sfum_1825, Sfum_1844, Sfum_3711, MetaCyc_GH6P_3768_MONOMER, Sfum_3719, MetaCyc_GH6P_3776_MONOMER, Sfum_0169, Sfum_3712, Sfum_0112, Sfum_1374, Sfum_2630, Sfum_3718, Sfum_3748, Sfum_2631, Sfum_3714, Sfum_1375

Subsystem: Biotin metabolism